# Cardiolipin Biosynthesis CL(i-13:0/17:0/17:0/21:0) (SMP0665345)

Organism: Rattus norvegicus
Category: Metabolite Pathway / Metabolic
Propagated by homology from SMP0224834

## Description
Cardiolipin (CL) is an important component of the inner mitochondrial membrane where it constitutes about 20% of the total lipid composition. It is essential for the optimal function of numerous enzymes that are involved in mitochondrial energy metabolism (Wikipedia). Cardiolipin biosynthesis occurs mainly in the mitochondria, but there also exists an alternative synthesis route for CDP-diacylglycerol that takes place in the endoplasmic reticulum. This second route may supplement this pathway. All membrane-localized enzymes are coloured dark green in the image. First, dihydroxyacetone phosphate (or glycerone phosphate) from glycolysis is used by the cytosolic enzyme glycerol-3-phosphate dehydrogenase [NAD(+)] to synthesize sn-glycerol 3-phosphate. Second, the mitochondrial outer membrane enzyme glycerol-3-phosphate acyltransferase esterifies an acyl-group to the sn-1 position of sn-glycerol 3-phosphate to form 1-acyl-sn-glycerol 3-phosphate (lysophosphatidic acid or LPA). Third, the enzyme 1-acyl-sn-glycerol-3-phosphate acyltransferase converts LPA into phosphatidic acid (PA or 1,2-diacyl-sn-glycerol 3-phosphate) by esterifying an acyl-group to the sn-2 position of the glycerol backbone. PA is then transferred to the inner mitochondrial membrane to continue cardiolipin synthesis. Fourth, magnesium-dependent phosphatidate cytidylyltransferase catalyzes the conversion of PA into CDP-diacylglycerol. Fifth, CDP-diacylglycerol--glycerol-3-phosphate 3-phosphatidyltransferase synthesizes phosphatidylglycerophosphate (PGP). Sixth, phosphatidylglycerophosphatase and protein-tyrosine phosphatase dephosphorylates PGP to form phosphatidylglycerol (PG). Last, cardiolipin synthase catalyzes the synthesis of cardiolipin by transferring a phosphatidyl group from a second CDP-diacylglycerol to PG. It requires a divalent metal cation cofactor.

## References
PMID 15057822, PMID 22673903, PMID 15489334, PMID 15632090